Biosynthesis of cofactors - Edwardsiella tarda (part 1 of 2)
KEGG pathway etd01240
Organism: Edwardsiella tarda (Prokaryotes > Bacteria > Enterobacteria > Edwardsiella)
Genes are placed on KEGG's reference pathway by orthology. The organism may not use every step.
Class: Pathway map

[Heme biosynthesis, plants and bacteria, glutamate => heme (module M00121, complete in this genome)]
1) L-Glutamate => L-Glutamyl-tRNA(Glu). tRNA(Glu) + L-Glutamate + ATP <=> L-Glutamyl-tRNA(Glu) + Diphosphate + AMP (R05578, EC 6.1.1.17). Catalysed by glutamyl-tRNA synthetase: ETAF_1064.
2) L-Glutamyl-tRNA(Glu) => (S)-4-Amino-5-oxopentanoate. L-Glutamyl-tRNA(Glu) + NADPH + H+ <=> (S)-4-Amino-5-oxopentanoate + tRNA(Glu) + NADP+ (R04109, EC 1.2.1.70). Catalysed by glutamyl-tRNA reductase: ETAF_1301.
3) (S)-4-Amino-5-oxopentanoate => 5-Aminolevulinate. 5-Aminolevulinate <=> (S)-4-Amino-5-oxopentanoate (R02272, EC 5.4.3.8). Catalysed by glutamate-1-semialdehyde 2,1-aminomutase: ETAF_2518.
4) 5-Aminolevulinate => Porphobilinogen. 2 5-Aminolevulinate <=> Porphobilinogen + 2 H2O (R00036, EC 4.2.1.24). Catalysed by porphobilinogen synthase: ETAF_0127.
5) Porphobilinogen => Hydroxymethylbilane. 4 Porphobilinogen + H2O <=> Hydroxymethylbilane + 4 Ammonia (R00084, EC 2.5.1.61). Catalysed by hydroxymethylbilane synthase: ETAF_0090.
6) Hydroxymethylbilane => Uroporphyrinogen III. Hydroxymethylbilane <=> Uroporphyrinogen III + H2O (R03165, EC 4.2.1.75). Catalysed by uroporphyrinogen-III synthase: ETAF_0089.
7) Uroporphyrinogen III => Coproporphyrinogen III. Uroporphyrinogen III <=> Coproporphyrinogen III + 4 CO2 (R03197, EC 4.1.1.37). Catalysed by uroporphyrinogen decarboxylase: ETAF_0153.
8) Coproporphyrinogen III => Protoporphyrinogen IX. Coproporphyrinogen III + Oxygen <=> Protoporphyrinogen IX + 2 CO2 + 2 H2O (R03220, EC 1.3.3.3). Catalysed by coproporphyrinogen III oxidase: ETAF_1051. Alternatively: Coproporphyrinogen III + 2 S-Adenosyl-L-methionine <=> Protoporphyrinogen IX + 2 CO2 + 2 L-Methionine + 2 5'-Deoxyadenosine (R06895, EC 1.3.98.3). Catalysed by oxygen-independent coproporphyrinogen III oxidase: ETAF_3160.
9) Protoporphyrinogen IX => Protoporphyrin. Protoporphyrinogen IX + 3 Quinone <=> Protoporphyrin + 3 Hydroquinone (R09489, EC 1.3.5.3). Catalysed by menaquinone-dependent protoporphyrinogen oxidase: hemG (ETAF_0135).
10) Protoporphyrin => Heme. Protoporphyrin + Fe2+ <=> Heme + 2 H+ (R00310, EC 4.98.1.1). Catalysed by protoporphyrin/coproporphyrin ferrochelatase: hemH (ETAF_0956).

[Cobalamin biosynthesis, cobyrinate a,c-diamide => cobalamin (module M00122, complete in this genome)]
1) Cob(II)yrinate a,c diamide => Adenosyl cobyrinate a,c diamide. 2 ATP + 2 Cob(II)yrinate a,c diamide + [Reduced NADPH---hemoprotein reductase] <=> 2 Triphosphate + 2 Adenosyl cobyrinate a,c diamide + [Oxidized NADPH---hemoprotein reductase] (R12184, EC 2.5.1.17). Catalysed by cob(I)alamin adenosyltransferase: ETAF_1437.
2) Adenosyl cobyrinate a,c diamide => Adenosyl cobyrinate hexaamide. Adenosyl cobyrinate a,c diamide + 4 L-Glutamine + 4 ATP + 4 H2O <=> Adenosyl cobyrinate hexaamide + 4 L-Glutamate + 4 Orthophosphate + 4 ADP (R05225, EC 6.3.5.10). Catalysed by adenosylcobyric acid synthase: ETAF_1667, cbiO (ETAF_1798).
3) Adenosyl cobyrinate hexaamide => Adenosyl cobinamide. ATP + Adenosyl cobyrinate hexaamide + (R)-1-Aminopropan-2-ol <=> ADP + Orthophosphate + Adenosyl cobinamide (R07302, EC 6.3.1.10). Catalysed by adenosylcobinamide-phosphate synthase: ETAF_1812.
4) Adenosyl cobinamide => Adenosyl cobinamide phosphate. Adenosyl cobinamide + ATP <=> Adenosyl cobinamide phosphate + ADP (R05221, EC 2.7.1.156). Catalysed by adenosylcobinamide kinase / adenosylcobinamide-phosphate guanylyltransferase: ETAF_1797. Alternatively: Adenosyl cobinamide + GTP <=> Adenosyl cobinamide phosphate + GDP (R06558, EC 2.7.1.156). Catalysed by adenosylcobinamide kinase / adenosylcobinamide-phosphate guanylyltransferase: ETAF_1797.
  Alternative to steps 3-4: Adenosyl cobyrinate hexaamide => Adenosyl cobinamide phosphate. Adenosyl cobyrinate hexaamide + D-1-Aminopropan-2-ol O-phosphate + ATP <=> Adenosyl cobinamide phosphate + ADP + Orthophosphate (R06529, EC 6.3.1.10). Catalysed by adenosylcobinamide-phosphate synthase: ETAF_1812.
5) Adenosyl cobinamide phosphate => Adenosine-GDP-cobinamide. Adenosyl cobinamide phosphate + GTP <=> Adenosine-GDP-cobinamide + Diphosphate (R05222, EC 2.7.7.62). Catalysed by adenosylcobinamide kinase / adenosylcobinamide-phosphate guanylyltransferase: ETAF_1797.
6) New starting compound: Dimethylbenzimidazole => N1-(5-Phospho-alpha-D-ribosyl)-5,6-dimethylbenzimidazole. Nicotinate D-ribonucleotide + Dimethylbenzimidazole <=> Nicotinate + N1-(5-Phospho-alpha-D-ribosyl)-5,6-dimethylbenzimidazole + H+ (R04148, EC 2.4.2.21). Catalysed by nicotinate-nucleotide--dimethylbenzimidazole phosphoribosyltransferase: ETAF_1666.
7) N1-(5-Phospho-alpha-D-ribosyl)-5,6-dimethylbenzimidazole => alpha-Ribazole. N1-(5-Phospho-alpha-D-ribosyl)-5,6-dimethylbenzimidazole + H2O <=> alpha-Ribazole + Orthophosphate (R04594, EC 3.1.3.73). Catalysed by alpha-ribazole phosphatase: ETAF_1436.
8) Adenosine-GDP-cobinamide + alpha-Ribazole => Cobamide coenzyme. Cobamide coenzyme + GMP <=> Adenosine-GDP-cobinamide + alpha-Ribazole (R05223, EC 2.7.8.26). Catalysed by adenosylcobinamide-GDP ribazoletransferase: ETAF_1435.

[Riboflavin biosynthesis, plants and bacteria, GTP => riboflavin/FMN/FAD (module M00125, complete in this genome)]
1) GTP => 2,5-Diamino-6-(5-phospho-D-ribosylamino)pyrimidin-4(3H)-one. GTP + 4 H2O <=> Formate + 2,5-Diamino-6-(5-phospho-D-ribosylamino)pyrimidin-4(3H)-one + 2 Orthophosphate (R00425, EC 3.5.4.25). Catalysed by GTP cyclohydrolase II: ETAF_1885.
2) 2,5-Diamino-6-(5-phospho-D-ribosylamino)pyrimidin-4(3H)-one => 5-Amino-6-(5'-phosphoribosylamino)uracil. 2,5-Diamino-6-(5-phospho-D-ribosylamino)pyrimidin-4(3H)-one + H2O <=> 5-Amino-6-(5'-phosphoribosylamino)uracil + Ammonia (R03459, EC 3.5.4.26). Catalysed by diaminohydroxyphosphoribosylaminopyrimidine deaminase / 5-amino-6-(5-phosphoribosylamino)uracil reductase: ETAF_0907.
3) 5-Amino-6-(5'-phosphoribosylamino)uracil => 5-Amino-6-(5'-phospho-D-ribitylamino)uracil. 5-Amino-6-(5'-phospho-D-ribitylamino)uracil + NADP+ <=> 5-Amino-6-(5'-phosphoribosylamino)uracil + NADPH + H+ (R03458, EC 1.1.1.193). Catalysed by diaminohydroxyphosphoribosylaminopyrimidine deaminase / 5-amino-6-(5-phosphoribosylamino)uracil reductase: ETAF_0907.
4) 5-Amino-6-(5'-phospho-D-ribitylamino)uracil => 5-Amino-6-(1-D-ribitylamino)uracil. 5-Amino-6-(5'-phospho-D-ribitylamino)uracil + H2O <=> 5-Amino-6-(1-D-ribitylamino)uracil + Orthophosphate (R07280, EC 3.1.3.104). Catalysed by FMN hydrolase / 5-amino-6-(5-phospho-D-ribitylamino)uracil phosphatase: ETAF_0097.
5) New starting compound: D-Ribulose 5-phosphate => L-3,4-Dihydroxybutan-2-one 4-phosphate. D-Ribulose 5-phosphate <=> L-3,4-Dihydroxybutan-2-one 4-phosphate + Formate (R07281, EC 4.1.99.12). Catalysed by 3,4-dihydroxy 2-butanone 4-phosphate synthase: ETAF_0425.
6) 5-Amino-6-(1-D-ribitylamino)uracil + L-3,4-Dihydroxybutan-2-one 4-phosphate => 6,7-Dimethyl-8-(D-ribityl)lumazine. 5-Amino-6-(1-D-ribitylamino)uracil + L-3,4-Dihydroxybutan-2-one 4-phosphate <=> 6,7-Dimethyl-8-(D-ribityl)lumazine + 2 H2O + Orthophosphate (R04457, EC 2.5.1.78). Catalysed by 6,7-dimethyl-8-ribityllumazine synthase: ETAF_0908.
7) 6,7-Dimethyl-8-(D-ribityl)lumazine => Riboflavin. 2 6,7-Dimethyl-8-(D-ribityl)lumazine <=> Riboflavin + 5-Amino-6-(1-D-ribitylamino)uracil (R00066, EC 2.5.1.9). Catalysed by riboflavin synthase: ETAF_1455.
8) Riboflavin => FMN. ATP + Riboflavin <=> ADP + FMN (R00549, EC 2.7.1.26). Catalysed by riboflavin kinase / FMN adenylyltransferase: ETAF_0529.
9) FMN => FAD. ATP + FMN <=> Diphosphate + FAD (R00161, EC 2.7.7.2). Catalysed by riboflavin kinase / FMN adenylyltransferase: ETAF_0529.

[Menaquinone biosynthesis, chorismate (+ polyprenyl-PP) => menaquinol (module M00116, complete in this genome)]
1) Chorismate <=> Isochorismate (R01717, EC 5.4.4.2). Catalysed by menaquinone-specific isochorismate synthase: ETAF_2131.
2) Isochorismate => 2-Succinyl-5-enolpyruvyl-6-hydroxy-3-cyclohexene-1-carboxylate. Isochorismate + 2-Oxoglutarate <=> 2-Succinyl-5-enolpyruvyl-6-hydroxy-3-cyclohexene-1-carboxylate + CO2 (R08165, EC 2.2.1.9). Catalysed by 2-succinyl-5-enolpyruvyl-6-hydroxy-3-cyclohexene-1-carboxylate synthase: ETAF_2130.
3) 2-Succinyl-5-enolpyruvyl-6-hydroxy-3-cyclohexene-1-carboxylate => (1R,6R)-6-Hydroxy-2-succinylcyclohexa-2,4-diene-1-carboxylate. 2-Succinyl-5-enolpyruvyl-6-hydroxy-3-cyclohexene-1-carboxylate <=> (1R,6R)-6-Hydroxy-2-succinylcyclohexa-2,4-diene-1-carboxylate + Pyruvate (R08166, EC 4.2.99.20). Catalysed by 2-succinyl-6-hydroxy-2,4-cyclohexadiene-1-carboxylate synthase: ETAF_2129.
4) (1R,6R)-6-Hydroxy-2-succinylcyclohexa-2,4-diene-1-carboxylate => 2-Succinylbenzoate. 2-Succinylbenzoate + H2O <=> (1R,6R)-6-Hydroxy-2-succinylcyclohexa-2,4-diene-1-carboxylate (R04031, EC 4.2.1.113). Catalysed by o-succinylbenzoate synthase: ETAF_2127.
5) 2-Succinylbenzoate => 2-Succinylbenzoyl-CoA. ATP + 2-Succinylbenzoate + CoA <=> AMP + Diphosphate + 2-Succinylbenzoyl-CoA (R04030, EC 6.2.1.26). Catalysed by o-succinylbenzoate---CoA ligase: ETAF_2126.
6) 2-Succinylbenzoyl-CoA => 1,4-Dihydroxy-2-naphthoyl-CoA. 2-Succinylbenzoyl-CoA <=> 1,4-Dihydroxy-2-naphthoyl-CoA + H2O (R07263, EC 4.1.3.36). Catalysed by naphthoate synthase: ETAF_2128.
7) 1,4-Dihydroxy-2-naphthoyl-CoA => 1,4-Dihydroxy-2-naphthoate. 1,4-Dihydroxy-2-naphthoyl-CoA + H2O <=> 1,4-Dihydroxy-2-naphthoate + CoA (R07262, EC 3.1.2.28). Catalysed by 1,4-dihydroxy-2-naphthoyl-CoA hydrolase: ETAF_1612.
8) 1,4-Dihydroxy-2-naphthoate + all-trans-Polyprenyl diphosphate => Demethylmenaquinol. all-trans-Polyprenyl diphosphate + 1,4-Dihydroxy-2-naphthoate <=> Demethylmenaquinol + Diphosphate + CO2 (R10757, EC 2.5.1.74). Catalysed by 1,4-dihydroxy-2-naphthoate polyprenyltransferase: ETAF_3100.
9) Demethylmenaquinol => Menaquinol. Demethylmenaquinol + S-Adenosyl-L-methionine <=> Menaquinol + S-Adenosyl-L-homocysteine (R09736, EC 2.1.1.163). Catalysed by demethylmenaquinone methyltransferase / 2-methoxy-6-polyprenyl-1,4-benzoquinol methylase: ubiE (ETAF_0120).

[Ubiquinone biosynthesis, prokaryotes, chorismate (+ polyprenyl-PP) => ubiquinol (module M00117, complete in this genome)]
1) Chorismate <=> 4-Hydroxybenzoate. 4-Hydroxybenzoate + Pyruvate <=> Chorismate (R01302, EC 4.1.3.40). Catalysed by chorismate lyase: ETAF_0186.
2) 4-Hydroxybenzoate + all-trans-Polyprenyl diphosphate => 4-Hydroxy-3-polyprenylbenzoate. all-trans-Polyprenyl diphosphate + 4-Hydroxybenzoate <=> 4-Hydroxy-3-polyprenylbenzoate + Diphosphate (R05000, EC 2.5.1.39). Catalysed by 4-hydroxybenzoate polyprenyltransferase: ETAF_0187.
3) 4-Hydroxy-3-polyprenylbenzoate => 2-Polyprenylphenol. 2-Polyprenylphenol + CO2 <=> 4-Hydroxy-3-polyprenylbenzoate (R04985, EC 4.1.1.98). Catalysed by 4-hydroxy-3-polyprenylbenzoate decarboxylase: ETAF_0130; flavin prenyltransferase: ubiX (ETAF_2178).
4) 2-Polyprenylphenol => 2-Polyprenyl-6-hydroxyphenol. 2-Polyprenylphenol + NADPH + H+ + Oxygen <=> 2-Polyprenyl-6-hydroxyphenol + NADP+ + H2O (R08768, EC 1.14.13.240). Catalysed by 2-polyprenylphenol 6-hydroxylase: ETAF_2673.
5) 2-Polyprenyl-6-hydroxyphenol => 2-Polyprenyl-6-methoxyphenol. 2-Polyprenyl-6-hydroxyphenol + S-Adenosyl-L-methionine <=> 2-Polyprenyl-6-methoxyphenol + S-Adenosyl-L-homocysteine (R08769, EC 2.1.1.222). Catalysed by 2-polyprenyl-6-hydroxyphenyl methylase / 3-demethylubiquinone-9 3-methyltransferase: ETAF_2109.
6) 2-Polyprenyl-6-methoxyphenol => 2-Methoxy-6-all-trans-polyprenyl-1,4-benzoquinol. 2-Polyprenyl-6-methoxyphenol + Oxygen <=> 2-Methoxy-6-all-trans-polyprenyl-1,4-benzoquinol + H2O (R12658, EC 1.14.13.-). Catalysed by 2-octaprenyl-6-methoxyphenol hydroxylase: ETAF_2674.
7) 2-Methoxy-6-all-trans-polyprenyl-1,4-benzoquinol => 5-Methoxy-2-methyl-3-(all-trans-polyprenyl)benzene-1,4-diol. S-Adenosyl-L-methionine + 2-Methoxy-6-all-trans-polyprenyl-1,4-benzoquinol <=> S-Adenosyl-L-homocysteine + 5-Methoxy-2-methyl-3-(all-trans-polyprenyl)benzene-1,4-diol (R09737, EC 2.1.1.201). Catalysed by demethylmenaquinone methyltransferase / 2-methoxy-6-polyprenyl-1,4-benzoquinol methylase: ubiE.
8) 5-Methoxy-2-methyl-3-(all-trans-polyprenyl)benzene-1,4-diol => 3-Demethylubiquinol. 5-Methoxy-2-methyl-3-(all-trans-polyprenyl)benzene-1,4-diol + Reduced acceptor + Oxygen <=> 3-Demethylubiquinol + Acceptor + H2O (R12067, EC 1.14.99.60). Catalysed by 3-demethoxyubiquinol 3-hydroxylase: ETAF_2363.
9) 3-Demethylubiquinol => Ubiquinol. S-Adenosyl-L-methionine + 3-Demethylubiquinol <=> S-Adenosyl-L-homocysteine + Ubiquinol (R12657, EC 2.1.1.64). Catalysed by 2-polyprenyl-6-hydroxyphenyl methylase / 3-demethylubiquinone-9 3-methyltransferase: ETAF_2109.

[Tetrahydrofolate biosynthesis, GTP => THF (module M00126, complete in this genome)]
1) GTP => Formamidopyrimidine nucleoside triphosphate. GTP + H2O <=> Formamidopyrimidine nucleoside triphosphate (R00428, EC 3.5.4.16). Catalysed by GTP cyclohydrolase IA: ETAF_1078.
2) Formamidopyrimidine nucleoside triphosphate => 2,5-Diaminopyrimidine nucleoside triphosphate. Formamidopyrimidine nucleoside triphosphate + H2O <=> 2,5-Diaminopyrimidine nucleoside triphosphate + Formate (R05046, EC 3.5.4.16). Catalysed by GTP cyclohydrolase IA: ETAF_1078.
3) 2,5-Diaminopyrimidine nucleoside triphosphate <=> 2,5-Diamino-6-(5'-triphosphoryl-3',4'-trihydroxy-2'-oxopentyl)-amino-4-oxopyrimidine (R05048, EC 3.5.4.16). Catalysed by GTP cyclohydrolase IA: ETAF_1078.
4) 2,5-Diamino-6-(5'-triphosphoryl-3',4'-trihydroxy-2'-oxopentyl)-amino-4-oxopyrimidine => 7,8-Dihydroneopterin 3'-triphosphate. 7,8-Dihydroneopterin 3'-triphosphate + H2O <=> 2,5-Diamino-6-(5'-triphosphoryl-3',4'-trihydroxy-2'-oxopentyl)-amino-4-oxopyrimidine (R04639, EC 3.5.4.16). Catalysed by GTP cyclohydrolase IA: ETAF_1078.
5) 7,8-Dihydroneopterin 3'-triphosphate => Dihydroneopterin phosphate. 7,8-Dihydroneopterin 3'-triphosphate + H2O <=> Dihydroneopterin phosphate + Diphosphate (R04638, EC 3.6.1.67). Catalysed by dihydroneopterin triphosphate diphosphatase: ETAF_1331.
6) Dihydroneopterin phosphate => 7,8-Dihydroneopterin. Reaction R04621. No gene is listed for this step.
  Alternative to steps 5-6: 7,8-Dihydroneopterin 3'-triphosphate => 7,8-Dihydroneopterin. 7,8-Dihydroneopterin 3'-triphosphate + 3 H2O <=> 7,8-Dihydroneopterin + 3 Orthophosphate (R04620, EC 3.1.3.1). Catalysed by alkaline phosphatase: ETAF_2622.
7) 7,8-Dihydroneopterin => 6-(Hydroxymethyl)-7,8-dihydropterin. 7,8-Dihydroneopterin <=> Glycolaldehyde + 6-(Hydroxymethyl)-7,8-dihydropterin (R03504, EC 4.1.2.25). Catalysed by 7,8-dihydroneopterin aldolase/epimerase/oxygenase: ETAF_0412.
8) 6-(Hydroxymethyl)-7,8-dihydropterin => 6-Hydroxymethyl-7,8-dihydropterin diphosphate. ATP + 6-(Hydroxymethyl)-7,8-dihydropterin <=> AMP + 6-Hydroxymethyl-7,8-dihydropterin diphosphate (R03503, EC 2.7.6.3). Catalysed by 2-amino-4-hydroxy-6-hydroxymethyldihydropteridine diphosphokinase: ETAF_0630.
9) From the product of step 7: 6-(Hydroxymethyl)-7,8-dihydropterin => Dihydropteroate. 6-(Hydroxymethyl)-7,8-dihydropterin + 4-Aminobenzoate <=> Dihydropteroate + H2O (R03066, EC 2.5.1.15). Catalysed by dihydropteroate synthase: ETAF_0355.
10) From the product of step 8: 6-Hydroxymethyl-7,8-dihydropterin diphosphate => Dihydropteroate. 6-Hydroxymethyl-7,8-dihydropterin diphosphate + 4-Aminobenzoate <=> Diphosphate + Dihydropteroate (R03067, EC 2.5.1.15). Catalysed by dihydropteroate synthase: ETAF_0355.
11) Dihydropteroate => Dihydrofolate. ATP + Dihydropteroate + L-Glutamate <=> ADP + Orthophosphate + Dihydrofolate (R02237, EC 6.3.2.12, 6.3.2.17). Catalysed by dihydrofolate synthase / folylpolyglutamate synthase: ETAF_2182.
12) Dihydrofolate <=> Tetrahydrofolate. Tetrahydrofolate + NAD+ <=> Dihydrofolate + NADH + H+ (R00936, EC 1.5.1.3). Catalysed by dihydrofolate reductase: ETAF_0543. Alternatively: Tetrahydrofolate + NADP+ <=> Dihydrofolate + NADPH + H+ (R00939, EC 1.5.1.3). Catalysed by dihydrofolate reductase: ETAF_0543.

[Siroheme biosynthesis, glutamyl-tRNA => siroheme (module M00846, complete in this genome)]
1) L-Glutamyl-tRNA(Glu) => (S)-4-Amino-5-oxopentanoate. Reaction R04109 (ETAF_1301), as in step 2 of module M00121.
2) (S)-4-Amino-5-oxopentanoate => 5-Aminolevulinate. Reaction R02272 (ETAF_2518), as in step 3 of module M00121.
3) 5-Aminolevulinate => Porphobilinogen. Reaction R00036 (ETAF_0127), as in step 4 of module M00121.
4) Porphobilinogen => Hydroxymethylbilane. Reaction R00084 (ETAF_0090), as in step 5 of module M00121.
5) Hydroxymethylbilane => Uroporphyrinogen III. Reaction R03165 (ETAF_0089), as in step 6 of module M00121.
6) Uroporphyrinogen III => Precorrin 2. 2 S-Adenosyl-L-methionine + Uroporphyrinogen III <=> 2 S-Adenosyl-L-homocysteine + Precorrin 2 (R03194, EC 2.1.1.107). Catalysed by uroporphyrin-III C-methyltransferase / precorrin-2 dehydrogenase / sirohydrochlorin ferrochelatase: ETAF_2944; uroporphyrin-III C-methyltransferase: ETAF_0088.
7) Precorrin 2 => Sirohydrochlorin. Precorrin 2 + NAD+ <=> Sirohydrochlorin + NADH + H+ (R03947, EC 1.3.1.76). Catalysed by uroporphyrin-III C-methyltransferase / precorrin-2 dehydrogenase / sirohydrochlorin ferrochelatase: ETAF_2944.
8) Sirohydrochlorin => Siroheme. Siroheme + 2 H+ <=> Fe2+ + Sirohydrochlorin (R02864, EC 4.99.1.4). Catalysed by uroporphyrin-III C-methyltransferase / precorrin-2 dehydrogenase / sirohydrochlorin ferrochelatase: ETAF_2944.

[Ubiquinone biosynthesis, O2-independent, prokaryotes, chorismate (+ polyprenyl-PP) => ubiquinol (module M00989, complete in this genome)]
1) Chorismate <=> 4-Hydroxybenzoate. Reaction R01302 (ETAF_0186), as in step 1 of module M00117.
2) 4-Hydroxybenzoate + all-trans-Polyprenyl diphosphate => 4-Hydroxy-3-polyprenylbenzoate. Reaction R05000 (ETAF_0187), as in step 2 of module M00117.
3) 4-Hydroxy-3-polyprenylbenzoate => 2-Polyprenylphenol. Reaction R04985 (ETAF_0130, ubiX), as in step 3 of module M00117.
4) 2-Polyprenylphenol => 2-Polyprenyl-6-hydroxyphenol. 2-Polyprenylphenol + Prephenate + Acceptor <=> 2-Polyprenyl-6-hydroxyphenol + Phenylpyruvate + CO2 + Reduced acceptor (R13439, EC 1.97.1.15). Catalysed by 2-(all-trans-polyprenyl)phenol 6-hydroxylase (prephenate) UbiU: ETAF_0371; 2-(all-trans-polyprenyl)phenol 6-hydroxylase (prephenate) UbiV: ETAF_0370.
5) 2-Polyprenyl-6-hydroxyphenol => 2-Polyprenyl-6-methoxyphenol. Reaction R08769 (ETAF_2109), as in step 5 of module M00117.
6) 2-Polyprenyl-6-methoxyphenol => 2-Methoxy-6-all-trans-polyprenyl-1,4-benzoquinol. 2-Polyprenyl-6-methoxyphenol + Prephenate + Acceptor <=> 2-Methoxy-6-all-trans-polyprenyl-1,4-benzoquinol + Phenylpyruvate + CO2 + Reduced acceptor (R13440, EC 1.97.1.15). Catalysed by 2-(all-trans-polyprenyl)phenol 6-hydroxylase (prephenate) UbiU: ETAF_0371; 2-(all-trans-polyprenyl)phenol 6-hydroxylase (prephenate) UbiV: ETAF_0370.
7) 2-Methoxy-6-all-trans-polyprenyl-1,4-benzoquinol => 5-Methoxy-2-methyl-3-(all-trans-polyprenyl)benzene-1,4-diol. Reaction R09737 (ubiE), as in step 7 of module M00117.
8) 5-Methoxy-2-methyl-3-(all-trans-polyprenyl)benzene-1,4-diol => 3-Demethylubiquinol. 5-Methoxy-2-methyl-3-(all-trans-polyprenyl)benzene-1,4-diol + Prephenate + Acceptor <=> 3-Demethylubiquinol + Phenylpyruvate + CO2 + Reduced acceptor (R13441, EC 1.97.1.15). Catalysed by 2-(all-trans-polyprenyl)phenol 6-hydroxylase (prephenate) UbiU: ETAF_0371; 2-(all-trans-polyprenyl)phenol 6-hydroxylase (prephenate) UbiV: ETAF_0370.
9) 3-Demethylubiquinol => Ubiquinol. Reaction R12657 (ETAF_2109), as in step 9 of module M00117.

[Pyridoxal phosphate biosynthesis, erythrose-4P => pyridoxal-P (module M00124, complete in this genome)]
1) D-Erythrose 4-phosphate <=> 4-Phospho-D-erythronate. D-Erythrose 4-phosphate + NAD+ + H2O <=> 4-Phospho-D-erythronate + NADH + H+ (R01825, EC 1.2.1.72). Catalysed by D-erythrose 4-phosphate dehydrogenase: ETAF_2687.
2) 4-Phospho-D-erythronate <=> 2-Oxo-3-hydroxy-4-phosphobutanoate. 4-Phospho-D-erythronate + NAD+ <=> 2-Oxo-3-hydroxy-4-phosphobutanoate + NADH + H+ (R04210, EC 1.1.1.290). Catalysed by erythronate-4-phosphate dehydrogenase: ETAF_2187.
3) 2-Oxo-3-hydroxy-4-phosphobutanoate <=> O-Phospho-4-hydroxy-L-threonine. O-Phospho-4-hydroxy-L-threonine + 2-Oxoglutarate <=> 2-Oxo-3-hydroxy-4-phosphobutanoate + L-Glutamate (R05085, EC 2.6.1.52). Catalysed by phosphoserine aminotransferase: ETAF_1970.
4) O-Phospho-4-hydroxy-L-threonine => 2-Amino-3-oxo-4-phosphonooxybutyrate. O-Phospho-4-hydroxy-L-threonine + NAD+ <=> 2-Amino-3-oxo-4-phosphonooxybutyrate + NADH + H+ (R05681, EC 1.1.1.262). Catalysed by 4-hydroxythreonine-4-phosphate dehydrogenase: ETAF_0547.
5) 2-Amino-3-oxo-4-phosphonooxybutyrate => 3-Amino-2-oxopropyl phosphate. 2-Amino-3-oxo-4-phosphonooxybutyrate <=> 3-Amino-2-oxopropyl phosphate + CO2 (R07406, EC 1.1.1.262). Catalysed by 4-hydroxythreonine-4-phosphate dehydrogenase: ETAF_0547.
6) 3-Amino-2-oxopropyl phosphate => Pyridoxine phosphate. 3-Amino-2-oxopropyl phosphate + 1-Deoxy-D-xylulose 5-phosphate <=> Pyridoxine phosphate + Orthophosphate + 2 H2O (R05838, EC 2.6.99.2). Catalysed by pyridoxine 5-phosphate synthase: ETAF_2453.
7) Pyridoxine phosphate => Pyridoxal phosphate. Pyridoxine phosphate + Oxygen <=> Hydrogen peroxide + Pyridoxal phosphate (R00278, EC 1.4.3.5). Catalysed by pyridoxamine 5'-phosphate oxidase: ETAF_1525.

[De novo pyrimidine biosynthesis, glutamine (+ PRPP) => UMP (module M00051, complete in this genome)]
1) L-Glutamine => Carbamoyl phosphate. 2 ATP + L-Glutamine + HCO3- + H2O <=> 2 ADP + Orthophosphate + L-Glutamate + Carbamoyl phosphate (R00575, EC 6.3.5.5). Catalysed by carbamoyl-phosphate synthase large subunit: ETAF_0540; carbamoyl-phosphate synthase small subunit: ETAF_0539.
2) Carbamoyl phosphate => N-Carbamoyl-L-aspartate. Carbamoyl phosphate + L-Aspartate <=> Orthophosphate + N-Carbamoyl-L-aspartate (R01397, EC 2.1.3.2). Catalysed by aspartate carbamoyltransferase catalytic subunit: ETAF_2820; aspartate carbamoyltransferase regulatory subunit: pyrI (ETAF_2819).
3) N-Carbamoyl-L-aspartate => (S)-Dihydroorotate. (S)-Dihydroorotate + H2O <=> N-Carbamoyl-L-aspartate (R01993, EC 3.5.2.3). Catalysed by dihydroorotase: ETAF_1909.
4) (S)-Dihydroorotate => Orotate. (S)-Dihydroorotate + Quinone <=> Orotate + Hydroquinone (R01868, EC 1.3.5.2). Catalysed by dihydroorotate dehydrogenase: pyrD (ETAF_1163).
5) Orotate + 5-Phospho-alpha-D-ribose 1-diphosphate => Orotidine 5'-phosphate. Orotidine 5'-phosphate + Diphosphate <=> Orotate + 5-Phospho-alpha-D-ribose 1-diphosphate (R01870, EC 2.4.2.10). Catalysed by orotate phosphoribosyltransferase: ETAF_0035.
6) Orotidine 5'-phosphate => UMP. Orotidine 5'-phosphate <=> UMP + CO2 (R00965, EC 4.1.1.23). Catalysed by orotidine-5'-phosphate decarboxylase: ETAF_1881.

[Pyrimidine ribonucleotide biosynthesis, UMP => UDP/UTP,CDP/CTP (module M00052, complete in this genome)]
1) UMP <=> UDP. ATP + UMP <=> ADP + UDP (R00158, EC 2.7.4.22). Catalysed by uridylate kinase: ETAF_0681.
2) UDP <=> UTP. ATP + UDP <=> ADP + UTP (R00156, EC 2.7.4.6). Catalysed by nucleoside-diphosphate kinase: ETAF_2545.
3) UTP => CTP. ATP + UTP + Ammonia <=> ADP + Orthophosphate + CTP (R00571, EC 6.3.4.2). Catalysed by CTP synthase: ETAF_2446. Alternatively: ATP + UTP + L-Glutamine + H2O <=> ADP + Orthophosphate + CTP + L-Glutamate (R00573, EC 6.3.4.2). Catalysed by CTP synthase: ETAF_2446.
4) CTP <=> CDP. ATP + CDP <=> ADP + CTP (R00570, EC 2.7.4.6). Catalysed by nucleoside-diphosphate kinase: ETAF_2545.

[Pantothenate biosynthesis, valine/L-aspartate => pantothenate (module M00119, complete in this genome)]
1) L-Valine <=> 3-Methyl-2-oxobutanoic acid. L-Valine + 2-Oxoglutarate <=> 3-Methyl-2-oxobutanoic acid + L-Glutamate (R01214, EC 2.6.1.42). Catalysed by branched-chain amino acid aminotransferase: ETAF_0063.
2) 3-Methyl-2-oxobutanoic acid => 2-Dehydropantoate. 5,10-Methylenetetrahydrofolate + 3-Methyl-2-oxobutanoic acid + H2O <=> Tetrahydrofolate + 2-Dehydropantoate (R01226, EC 2.1.2.11). Catalysed by 3-methyl-2-oxobutanoate hydroxymethyltransferase: ETAF_0629.
3) 2-Dehydropantoate => (R)-Pantoate. (R)-Pantoate + NADP+ <=> 2-Dehydropantoate + NADPH + H+ (R02472, EC 1.1.1.169). Catalysed by 2-dehydropantoate 2-reductase: ETAF_0917.
4) New starting compound: L-Aspartate => beta-Alanine. L-Aspartate <=> beta-Alanine + CO2 (R00489, EC 4.1.1.11). Catalysed by aspartate 1-decarboxylase: ETAF_0627.
5) (R)-Pantoate + beta-Alanine => Pantothenate. ATP + (R)-Pantoate + beta-Alanine <=> AMP + Diphosphate + Pantothenate (R02473, EC 6.3.2.1). Catalysed by pantoate--beta-alanine ligase: ETAF_0628.

[Coenzyme A biosynthesis, pantothenate => CoA (module M00120, complete in this genome)]
1) Pantothenate => D-4'-Phosphopantothenate. ATP + Pantothenate <=> ADP + D-4'-Phosphopantothenate (R03018, EC 2.7.1.33). Catalysed by type I pantothenate kinase: ETAF_0140.
2) D-4'-Phosphopantothenate => (R)-4'-Phosphopantothenoyl-L-cysteine. CTP + D-4'-Phosphopantothenate + L-Cysteine <=> CMP + Diphosphate + (R)-4'-Phosphopantothenoyl-L-cysteine (R04231, EC 6.3.2.5). Catalysed by phosphopantothenoylcysteine decarboxylase / phosphopantothenate---cysteine ligase: ETAF_0038.
